Dipeptidases in Saccharomyces cerevisiae S288C
Subsystem of The Consensus Genome-Scale Metabolic Model of Yeast (hongzhonglu/digital_cell_course), a genome-scale metabolic model of Saccharomyces cerevisiae S288C. It holds 10 reactions and 2 genes.

- H2O + Met-Ala <=> L-methionine + L-alanine in the vacuole. Methionine aminopeptidase 2 (MAP 2) (MetAP 2) (EC 3.4.11.18) (Peptidase M), encoded by MAP2 or MAP1. added after new annotation (PR #142)
- H2O + Gly-Met => L-methionine + L-glycine in the vacuole. dipeptidase (EC 3.4.13.18), no gene assigned. added after the Biolog update (PR #149); rhea:37323;Gly-Met_N Source
- H2O + Ala-Asp => L-aspartate + L-alanine in the vacuole. dipeptidase (EC 3.4.13.18), no gene assigned. added after the Biolog update (PR #149); rhea:37267;Ala-Asp_N Source
- H2O + Ala-Glu => L-glutamate + L-alanine in the vacuole. L-alanyl-gamma-L-glutamate peptidase (EC 3.4.13.18), no gene assigned. added after the Biolog update (PR #149); rhea:29335;Ala-Glu_N Source
- H2O + Ala-Gln => L-glutamine + L-alanine in the vacuole. cytosol nonspecific dipeptidase (EC 3.4.13.18), no gene assigned. added after the Biolog update (PR #149); rhea:37275;Ala-Gln_N Source
- H2O + Ala-His => L-histidine + L-alanine in the vacuole. Cytosol non-specific dipeptidase (EC 3.4.13.18), no gene assigned. added after the Biolog update (PR #149); rhea:37283;Ala-His_N Source
- H2O + Ala-Thr => L-alanine + L-threonine in the vacuole. Cytosol non-specific dipeptidase (EC 3.4.13.18), no gene assigned. added after the Biolog update (PR #149); rhea:37299;Ala-Thr_N Source
- H2O + Gly-Asn => L-asparagine + L-glycine in the vacuole. Cytosol non-specific dipeptidase (EC 3.4.13.18), no gene assigned. added after the Biolog update (PR #149); rhea:37307;Gly-Asn_N Source
- H2O + Gly-Gln => L-glutamine + L-glycine in the vacuole. Cytosol non-specific dipeptidase (EC 3.4.13.18), no gene assigned. added after the Biolog update (PR #149); rhea:37315;Gly-Gln_N Source
- H2O + Gly-Glu => L-glutamate + L-glycine in the vacuole. cytosol nonspecific dipeptidase (EC 3.4.13.18), no gene assigned. added after the Biolog update (PR #149); rhea:36463;Gly-Glu_N Source